Path2Models BMID000000140642: D-Glutamine and D-glutamate metabolism
Organism: Rothia dentocariosa (strain ATCC 17931 / CDC X599 / XDIA)
7 reactions and 14 genes.
The model assigns no subsystems; reactions are grouped by the KEGG pathway of their KEGG reaction, so a group may be only a fragment of its pathway. Arrows are two-way because the pipeline did not curate directions.

1. L-Glutamine amidohydrolase, EC 1.4.1.13, 1.4.7.1, 3.5.1.2, 3.5.1.38, 4.3.3.6, 6.3.5.4, 6.3.5.5
   H2O + L-glutamine zwitterion ⇌ NH4(+) + L-glutamate  (intracellular)
   Genes: HMPREF0733_RS09880 or glnA or HMPREF0733_RS08055 or MetaCyc_GHPW_2043_MONOMER or MetaCyc_GHPW_2044_MONOMER or MetaCyc_GHPW_2116_MONOMER
   KEGG R00256

2. L-glutamate:NAD+ oxidoreductase (deaminating), EC 1.4.1.2, 1.4.1.3, 1.4.1.4
   H2O + NAD(+) + L-glutamate ⇌ H(+) + NADH(2-) + NH4(+) + 2-oxoglutarate  (intracellular)
   Genes: HMPREF0733_RS03910 or MetaCyc_GHPW_843_MONOMER
   KEGG R00243

3. L-Glutamate:NADP+ oxidoreductase (deaminating), EC 1.4.1.13, 1.4.1.2, 1.4.1.3, 1.4.1.4
   H2O + NADP(+) + L-glutamate ⇌ H(+) + NH4(+) + 2-oxoglutarate + NADPH  (intracellular)
   Genes: HMPREF0733_RS03910
   KEGG R00248

4. D-Glutamine amidohydrolase, EC 3.5.1.2, 3.5.1.35, 3.5.1.38
   NH4(+) + D-glutamate ⇌ D-glutamine + H2O  (intracellular)
   Genes: HMPREF0733_RS09880
   KEGG R01579

5. glutamate racemase, EC 5.1.1.3
   L-glutamate ⇌ D-glutamate  (intracellular)
   Genes: murI or MetaCyc_GHPW_1786_MONOMER
   KEGG R00260

6. UDP-N-acetylmuramoyl-L-alanine:D-glutamate ligase(ADP-forming), EC 6.3.2.9
   H(+) + ADP + phosphate + UDP-N-acetylmuramoyl-L-alanyl-D-glutamate(4-) ⇌ UDP-N-acetylmuramoyl-L-alaninate(3-) + ATP + D-glutamate  (intracellular)
   Genes: murD or MetaCyc_GHPW_1713_MONOMER
   KEGG R02783

7. UDP-N-acetylmuramate:L-alanine ligase (ADP-forming), EC 6.3.2.8
   H(+) + UDP-N-acetylmuramoyl-L-alaninate(3-) + ADP + phosphate ⇌ ATP + L-alanine zwitterion + UDP-N-acetyl-alpha-D-muramate  (intracellular)
   Genes: murC or MetaCyc_GHPW_1716_MONOMER
   KEGG R03193

Genes: HMPREF0733_RS03910, MetaCyc_GHPW_843_MONOMER, HMPREF0733_RS09880, glnA, HMPREF0733_RS08055, MetaCyc_GHPW_2043_MONOMER, MetaCyc_GHPW_2044_MONOMER, MetaCyc_GHPW_2116_MONOMER, murC, MetaCyc_GHPW_1716_MONOMER, murD, MetaCyc_GHPW_1713_MONOMER, murI, MetaCyc_GHPW_1786_MONOMER